One subsystem of bin5.fa_assembly.RAST.mdl (vicru93/Community-scale-metabolic-modelling-in-AD), a genome-scale metabolic model of an organism or community that the file does not name: 3 reactions and 6 genes.
The model file names no subsystems; reactions are grouped by the subsystem or pathway that their identifiers have in BiGG, VMH, KEGG or MetaCyc, so a group may be only a fragment of its pathway.

1. Glycerone phosphate phosphohydrolase (alkaline optimum), EC 3.1.3.1, 3.1.3.2
   H2O + Glycerone-phosphate → Phosphate + Glycerone  (cytosol)
   Genes: bin5.fa_assembly.RAST.CDS.604 and bin5.fa_assembly.RAST.CDS.2061 and bin5.fa_assembly.RAST.CDS.604_mRNA and bin5.fa_assembly.RAST.CDS.2061_mRNA
   Rhea 51731, 51729; KEGG R01010; MetaNetX MNXR95764

2. Maltodextrin phosphorylase (maltohexaose)
   Phosphate + Maltohexaose ⇌ Glucose-1-phosphate + Maltopentaose  (cytosol)
   Genes: bin5.fa_assembly.RAST.CDS.1835_mRNA and bin5.fa_assembly.RAST.CDS.1835
   MetaNetX MNXR140397, MNXR138620

3. Maltodextrin phosphorylase (maltopentaose)
   Phosphate + Maltopentaose ⇌ Glucose-1-phosphate + Maltotetraose  (cytosol)
   Genes: bin5.fa_assembly.RAST.CDS.1835_mRNA and bin5.fa_assembly.RAST.CDS.1835
   MetaNetX MNXR140396, MNXR138619

Genes: bin5.fa_assembly.RAST.CDS.1835_mRNA, bin5.fa_assembly.RAST.CDS.1835, bin5.fa_assembly.RAST.CDS.604, bin5.fa_assembly.RAST.CDS.2061, bin5.fa_assembly.RAST.CDS.604_mRNA, bin5.fa_assembly.RAST.CDS.2061_mRNA

Subsystem: Alternate Carbon Metabolism